One subsystem of NM10 (wtscott31/megasphaera-mjr8396c-gem), a genome-scale metabolic model of an organism or community that the file does not name: 3 reactions and 1 gene.

1. vanillin:NAD oxidoreductase, EC 1.2.1.67
   H2O + NAD + Vanillin => 2 H+ + NADH + Vanillate  (cytosol)
   Genes: APHY01000022_1_105
   KEGG R05699; MetaNetX MNXR105208

2. G6PDH1, EC 1.2.1.67
   NAD + D-glucose-6-phosphate => H+ + NADH + 6-phospho-D-glucono-1-5-lactone  (cytosol)
   Genes: APHY01000022_1_105
   KEGG R10520; MetaNetX MNXR99906

3. Vanillin: NAD oxidoreductase (34dhbald), EC 1.2.1.67
   H2O + NAD + Protocatechualdehyde <=> H+ + NADH + Protocatechuate  (cytosol)
   Genes: APHY01000022_1_105

Subsystem: vanillin and vanillate degradation I